Pathway: Biosynthesis of cofactors - Actinoplanes missouriensis (part 1 of 2)
KEGG pathway ams01240
Organism: Actinoplanes missouriensis (Prokaryotes > Bacteria > Actinomycetota > Actinoplanes)
The steps and any description are KEGG's general ones. This genome's genes are matched to them by orthology.
Class: Pathway map

## Heme biosynthesis, plants and bacteria, glutamate => heme (module M00121, complete in this genome)
Step 1: L-Glutamate => L-Glutamyl-tRNA(Glu). tRNA(Glu) + L-Glutamate + ATP <=> L-Glutamyl-tRNA(Glu) + Diphosphate + AMP (R05578, EC 6.1.1.17). Catalysed by glutamyl-tRNA synthetase: AMIS_13150.
Step 2: L-Glutamyl-tRNA(Glu) => (S)-4-Amino-5-oxopentanoate. L-Glutamyl-tRNA(Glu) + NADPH + H+ <=> (S)-4-Amino-5-oxopentanoate + tRNA(Glu) + NADP+ (R04109, EC 1.2.1.70). Catalysed by glutamyl-tRNA reductase: AMIS_75820.
Step 3: (S)-4-Amino-5-oxopentanoate => 5-Aminolevulinate. 5-Aminolevulinate <=> (S)-4-Amino-5-oxopentanoate (R02272, EC 5.4.3.8). Catalysed by glutamate-1-semialdehyde 2,1-aminomutase: AMIS_1860, AMIS_27280, AMIS_36360.
Step 4: 5-Aminolevulinate => Porphobilinogen. 2 5-Aminolevulinate <=> Porphobilinogen + 2 H2O (R00036, EC 4.2.1.24). Catalysed by porphobilinogen synthase: AMIS_75790.
Step 5: Porphobilinogen => Hydroxymethylbilane. 4 Porphobilinogen + H2O <=> Hydroxymethylbilane + 4 Ammonia (R00084, EC 2.5.1.61). Catalysed by hydroxymethylbilane synthase: AMIS_5580, AMIS_75810.
Step 6: Hydroxymethylbilane => Uroporphyrinogen III. Hydroxymethylbilane <=> Uroporphyrinogen III + H2O (R03165, EC 4.2.1.75). Catalysed by uroporphyrinogen-III synthase: AMIS_38480, AMIS_6550; uroporphyrinogen III methyltransferase / synthase: AMIS_75800.
Step 7: Uroporphyrinogen III => Coproporphyrinogen III. Uroporphyrinogen III <=> Coproporphyrinogen III + 4 CO2 (R03197, EC 4.1.1.37). Catalysed by uroporphyrinogen decarboxylase: AMIS_68300.
Step 8: Coproporphyrinogen III => Protoporphyrinogen IX. Coproporphyrinogen III + 2 S-Adenosyl-L-methionine <=> Protoporphyrinogen IX + 2 CO2 + 2 L-Methionine + 2 5'-Deoxyadenosine (R06895, EC 1.3.98.3). Catalysed by oxygen-independent coproporphyrinogen III oxidase: AMIS_45960.
Step 9: Protoporphyrinogen IX => Protoporphyrin. Protoporphyrinogen IX + 3 Oxygen <=> Protoporphyrin + 3 Hydrogen peroxide (R03222, EC 1.3.3.4). Catalysed by protoporphyrinogen/coproporphyrinogen III oxidase: AMIS_68290.
Step 10: Protoporphyrin => Heme. Protoporphyrin + Fe2+ <=> Heme + 2 H+ (R00310, EC 4.98.1.1). Catalysed by protoporphyrin/coproporphyrin ferrochelatase: AMIS_16710.

## Riboflavin biosynthesis, plants and bacteria, GTP => riboflavin/FMN/FAD (module M00125, complete in this genome)
Step 1: GTP => 2,5-Diamino-6-(5-phospho-D-ribosylamino)pyrimidin-4(3H)-one. GTP + 4 H2O <=> Formate + 2,5-Diamino-6-(5-phospho-D-ribosylamino)pyrimidin-4(3H)-one + 2 Orthophosphate (R00425, EC 3.5.4.25). Catalysed by GTP cyclohydrolase II: AMIS_13360, AMIS_50940, AMIS_60390; 3,4-dihydroxy 2-butanone 4-phosphate synthase / GTP cyclohydrolase II: AMIS_61940.
Step 2: 2,5-Diamino-6-(5-phospho-D-ribosylamino)pyrimidin-4(3H)-one => 5-Amino-6-(5'-phosphoribosylamino)uracil. 2,5-Diamino-6-(5-phospho-D-ribosylamino)pyrimidin-4(3H)-one + H2O <=> 5-Amino-6-(5'-phosphoribosylamino)uracil + Ammonia (R03459, EC 3.5.4.26). Catalysed by diaminohydroxyphosphoribosylaminopyrimidine deaminase / 5-amino-6-(5-phosphoribosylamino)uracil reductase: AMIS_60380, AMIS_61960.
Step 3: 5-Amino-6-(5'-phosphoribosylamino)uracil => 5-Amino-6-(5'-phospho-D-ribitylamino)uracil. 5-Amino-6-(5'-phospho-D-ribitylamino)uracil + NADP+ <=> 5-Amino-6-(5'-phosphoribosylamino)uracil + NADPH + H+ (R03458, EC 1.1.1.193). Catalysed by diaminohydroxyphosphoribosylaminopyrimidine deaminase / 5-amino-6-(5-phosphoribosylamino)uracil reductase: AMIS_60380, AMIS_61960.
Step 4: 5-Amino-6-(5'-phospho-D-ribitylamino)uracil => 5-Amino-6-(1-D-ribitylamino)uracil. 5-Amino-6-(5'-phospho-D-ribitylamino)uracil + H2O <=> 5-Amino-6-(1-D-ribitylamino)uracil + Orthophosphate (R07280, EC 3.1.3.104). Catalysed by FMN hydrolase / 5-amino-6-(5-phospho-D-ribitylamino)uracil phosphatase: AMIS_58710.
Step 5: New starting compound: D-Ribulose 5-phosphate => L-3,4-Dihydroxybutan-2-one 4-phosphate. D-Ribulose 5-phosphate <=> L-3,4-Dihydroxybutan-2-one 4-phosphate + Formate (R07281, EC 4.1.99.12). Catalysed by 3,4-dihydroxy 2-butanone 4-phosphate synthase / GTP cyclohydrolase II: AMIS_61940.
Step 6: 5-Amino-6-(1-D-ribitylamino)uracil + L-3,4-Dihydroxybutan-2-one 4-phosphate => 6,7-Dimethyl-8-(D-ribityl)lumazine. 5-Amino-6-(1-D-ribitylamino)uracil + L-3,4-Dihydroxybutan-2-one 4-phosphate <=> 6,7-Dimethyl-8-(D-ribityl)lumazine + 2 H2O + Orthophosphate (R04457, EC 2.5.1.78). Catalysed by 6,7-dimethyl-8-ribityllumazine synthase: AMIS_61930.
Step 7: 6,7-Dimethyl-8-(D-ribityl)lumazine => Riboflavin. 2 6,7-Dimethyl-8-(D-ribityl)lumazine <=> Riboflavin + 5-Amino-6-(1-D-ribitylamino)uracil (R00066, EC 2.5.1.9). Catalysed by riboflavin synthase: AMIS_61950.
Step 8: Riboflavin => FMN. ATP + Riboflavin <=> ADP + FMN (R00549, EC 2.7.1.26). Catalysed by riboflavin kinase / FMN adenylyltransferase: AMIS_69560.
Step 9: FMN => FAD. ATP + FMN <=> Diphosphate + FAD (R00161, EC 2.7.7.2). Catalysed by riboflavin kinase / FMN adenylyltransferase: AMIS_69560.

## Heme biosynthesis, bacteria, glutamyl-tRNA => coproporphyrin III => heme (module M00926, complete in this genome)
Step 1: L-Glutamyl-tRNA(Glu) => (S)-4-Amino-5-oxopentanoate. Reaction R04109 (AMIS_75820), as in step 2 of module M00121.
Step 2: (S)-4-Amino-5-oxopentanoate => 5-Aminolevulinate. Reaction R02272 (AMIS_1860, AMIS_27280, AMIS_36360), as in step 3 of module M00121.
Step 3: 5-Aminolevulinate => Porphobilinogen. Reaction R00036 (AMIS_75790), as in step 4 of module M00121.
Step 4: Porphobilinogen => Hydroxymethylbilane. Reaction R00084 (AMIS_5580, AMIS_75810), as in step 5 of module M00121.
Step 5: Hydroxymethylbilane => Uroporphyrinogen III. Reaction R03165 (AMIS_38480, AMIS_6550, AMIS_75800), as in step 6 of module M00121.
Step 6: Uroporphyrinogen III => Coproporphyrinogen III. Reaction R03197 (AMIS_68300), as in step 7 of module M00121.
Step 7: Coproporphyrinogen III => Coproporphyrin III. Coproporphyrinogen III + 3 Oxygen <=> Coproporphyrin III + 3 Hydrogen peroxide (R04178, EC 1.3.3.15). Catalysed by protoporphyrinogen/coproporphyrinogen III oxidase: AMIS_68290.
Step 8: Coproporphyrin III => Fe-coproporphyrin III. Fe-coproporphyrin III + 2 H+ <=> Coproporphyrin III + Fe2+ (R11329, EC 4.99.1.9). Catalysed by protoporphyrin/coproporphyrin ferrochelatase: AMIS_16710.
Step 9: Fe-coproporphyrin III => Heme. Fe-coproporphyrin III + 2 Hydrogen peroxide <=> Heme + 2 CO2 + 4 H2O (R11522, EC 1.3.98.5). Catalysed by hydrogen peroxide-dependent heme synthase: AMIS_68280.

## Siroheme biosynthesis, glutamyl-tRNA => siroheme (module M00846, complete in this genome)
Step 1: L-Glutamyl-tRNA(Glu) => (S)-4-Amino-5-oxopentanoate. Reaction R04109 (AMIS_75820), as in step 2 of module M00121.
Step 2: (S)-4-Amino-5-oxopentanoate => 5-Aminolevulinate. Reaction R02272 (AMIS_1860, AMIS_27280, AMIS_36360), as in step 3 of module M00121.
Step 3: 5-Aminolevulinate => Porphobilinogen. Reaction R00036 (AMIS_75790), as in step 4 of module M00121.
Step 4: Porphobilinogen => Hydroxymethylbilane. Reaction R00084 (AMIS_5580, AMIS_75810), as in step 5 of module M00121.
Step 5: Hydroxymethylbilane => Uroporphyrinogen III. Reaction R03165 (AMIS_38480, AMIS_6550, AMIS_75800), as in step 6 of module M00121.
Step 6: Uroporphyrinogen III => Precorrin 2. 2 S-Adenosyl-L-methionine + Uroporphyrinogen III <=> 2 S-Adenosyl-L-homocysteine + Precorrin 2 (R03194, EC 2.1.1.107). Catalysed by uroporphyrin-III C-methyltransferase / precorrin-2 dehydrogenase / sirohydrochlorin ferrochelatase: AMIS_10880; uroporphyrinogen III methyltransferase / synthase: AMIS_75800.
Step 7: Precorrin 2 => Sirohydrochlorin. Precorrin 2 + NAD+ <=> Sirohydrochlorin + NADH + H+ (R03947, EC 1.3.1.76). Catalysed by uroporphyrin-III C-methyltransferase / precorrin-2 dehydrogenase / sirohydrochlorin ferrochelatase: AMIS_10880.
Step 8: Sirohydrochlorin => Siroheme. Siroheme + 2 H+ <=> Fe2+ + Sirohydrochlorin (R02864, EC 4.99.1.4). Catalysed by uroporphyrin-III C-methyltransferase / precorrin-2 dehydrogenase / sirohydrochlorin ferrochelatase: AMIS_10880.

## Tetrahydrofolate biosynthesis, GTP => THF (module M00126, complete in this genome)
Step 1: GTP => Formamidopyrimidine nucleoside triphosphate. GTP + H2O <=> Formamidopyrimidine nucleoside triphosphate (R00428, EC 3.5.4.16). Catalysed by GTP cyclohydrolase IA: AMIS_78030.
Step 2: Formamidopyrimidine nucleoside triphosphate => 2,5-Diaminopyrimidine nucleoside triphosphate. Formamidopyrimidine nucleoside triphosphate + H2O <=> 2,5-Diaminopyrimidine nucleoside triphosphate + Formate (R05046, EC 3.5.4.16). Catalysed by GTP cyclohydrolase IA: AMIS_78030.
Step 3: 2,5-Diaminopyrimidine nucleoside triphosphate <=> 2,5-Diamino-6-(5'-triphosphoryl-3',4'-trihydroxy-2'-oxopentyl)-amino-4-oxopyrimidine (R05048, EC 3.5.4.16). Catalysed by GTP cyclohydrolase IA: AMIS_78030.
Step 4: 2,5-Diamino-6-(5'-triphosphoryl-3',4'-trihydroxy-2'-oxopentyl)-amino-4-oxopyrimidine => 7,8-Dihydroneopterin 3'-triphosphate. 7,8-Dihydroneopterin 3'-triphosphate + H2O <=> 2,5-Diamino-6-(5'-triphosphoryl-3',4'-trihydroxy-2'-oxopentyl)-amino-4-oxopyrimidine (R04639, EC 3.5.4.16). Catalysed by GTP cyclohydrolase IA: AMIS_78030.
Step 5: 7,8-Dihydroneopterin 3'-triphosphate => Dihydroneopterin phosphate. Reaction R04638. No gene is listed for this step.
Step 6: Dihydroneopterin phosphate => 7,8-Dihydroneopterin. Reaction R04621. No gene is listed for this step.
- Alternative to steps 5-6: 7,8-Dihydroneopterin 3'-triphosphate => 7,8-Dihydroneopterin. 7,8-Dihydroneopterin 3'-triphosphate + 3 H2O <=> 7,8-Dihydroneopterin + 3 Orthophosphate (R04620, EC 3.1.3.1). Catalysed by alkaline phosphatase: AMIS_59470; alkaline phosphatase D: AMIS_80620, AMIS_80630.
Step 7: 7,8-Dihydroneopterin => 6-(Hydroxymethyl)-7,8-dihydropterin. 7,8-Dihydroneopterin <=> Glycolaldehyde + 6-(Hydroxymethyl)-7,8-dihydropterin (R03504, EC 4.1.2.25). Catalysed by 7,8-dihydroneopterin aldolase/epimerase/oxygenase: folB (AMIS_77870).
Step 8: 6-(Hydroxymethyl)-7,8-dihydropterin => 6-Hydroxymethyl-7,8-dihydropterin diphosphate. ATP + 6-(Hydroxymethyl)-7,8-dihydropterin <=> AMP + 6-Hydroxymethyl-7,8-dihydropterin diphosphate (R03503, EC 2.7.6.3). Catalysed by 2-amino-4-hydroxy-6-hydroxymethyldihydropteridine diphosphokinase: folK (AMIS_77860).
Step 9: From the product of step 7: 6-(Hydroxymethyl)-7,8-dihydropterin => Dihydropteroate. 6-(Hydroxymethyl)-7,8-dihydropterin + 4-Aminobenzoate <=> Dihydropteroate + H2O (R03066, EC 2.5.1.15). Catalysed by dihydropteroate synthase: folP (AMIS_77880).
Step 10: From the product of step 8: 6-Hydroxymethyl-7,8-dihydropterin diphosphate => Dihydropteroate. 6-Hydroxymethyl-7,8-dihydropterin diphosphate + 4-Aminobenzoate <=> Diphosphate + Dihydropteroate (R03067, EC 2.5.1.15). Catalysed by dihydropteroate synthase: folP.
Step 11: Dihydropteroate => Dihydrofolate. ATP + Dihydropteroate + L-Glutamate <=> ADP + Orthophosphate + Dihydrofolate (R02237, EC 6.3.2.12, 6.3.2.17). Catalysed by dihydrofolate synthase / folylpolyglutamate synthase: AMIS_11300.
Step 12: Dihydrofolate <=> Tetrahydrofolate. Tetrahydrofolate + NAD+ <=> Dihydrofolate + NADH + H+ (R00936, EC 1.5.1.3). Catalysed by dihydrofolate reductase: AMIS_68230. Alternatively: Tetrahydrofolate + NADP+ <=> Dihydrofolate + NADPH + H+ (R00939, EC 1.5.1.3). Catalysed by dihydrofolate reductase: AMIS_68230.

## NAD biosynthesis, aspartate => quinolinate => NAD (module M00115, complete in this genome)
Step 1: L-Aspartate => Iminoaspartate. L-Aspartate + Oxygen <=> Iminoaspartate + Hydrogen peroxide (R00481, EC 1.4.3.16). Catalysed by L-aspartate oxidase: nadB (AMIS_77740).
Step 2: Iminoaspartate => Quinolinate. Quinolinate + 2 H2O + Orthophosphate <=> Iminoaspartate + Glycerone phosphate (R04292, EC 2.5.1.72). Catalysed by quinolinate synthase: AMIS_14080.
Step 3: Quinolinate => Nicotinate D-ribonucleotide. Nicotinate D-ribonucleotide + Diphosphate + CO2 <=> Quinolinate + 5-Phospho-alpha-D-ribose 1-diphosphate (R03348, EC 2.4.2.19). Catalysed by nicotinate-nucleotide pyrophosphorylase (carboxylating): nadC (AMIS_77730).
Step 4: Nicotinate D-ribonucleotide => Deamino-NAD+. ATP + Nicotinate D-ribonucleotide <=> Diphosphate + Deamino-NAD+ (R03005, EC 2.7.7.18). Catalysed by nicotinate-nucleotide adenylyltransferase: AMIS_11510.
Step 5: Deamino-NAD+ => NAD+. ATP + Deamino-NAD+ + Ammonia <=> AMP + Diphosphate + NAD+ (R00189, EC 6.3.1.5). Catalysed by NAD+ synthase: AMIS_42150. Alternatively: ATP + Deamino-NAD+ + L-Glutamine + H2O <=> AMP + Diphosphate + NAD+ + L-Glutamate (R00257, EC 6.3.5.1). Catalysed by NAD+ synthase (glutamine-hydrolysing): AMIS_13490.

## Menaquinone biosynthesis, futalosine pathway (module M00930, complete in this genome)
Step 1: Chorismate => 3-[(1-Carboxyvinyl)oxy]benzoate. Chorismate <=> 3-[(1-Carboxyvinyl)oxy]benzoate + H2O (R10666, EC 4.2.1.151). Catalysed by chorismate dehydratase: AMIS_2170.
Step 2: 3-[(1-Carboxyvinyl)oxy]benzoate => 6-Amino-6-deoxyfutalosine. S-Adenosyl-L-methionine + 3-[(1-Carboxyvinyl)oxy]benzoate + H2O <=> 6-Amino-6-deoxyfutalosine + L-Methionine + HCO3- (R10667, EC 2.5.1.120). Catalysed by aminodeoxyfutalosine synthase: AMIS_2050.
Step 3: 6-Amino-6-deoxyfutalosine => Futalosine. 6-Amino-6-deoxyfutalosine + H2O <=> Futalosine + Ammonia (R10695, EC 3.5.4.40). Catalysed by aminodeoxyfutalosine deaminase: AMIS_63020.
Step 4: Futalosine => Dehypoxanthine futalosine. Futalosine + H2O <=> Dehypoxanthine futalosine + Hypoxanthine (R08587, EC 3.2.2.26). Catalysed by futalosine hydrolase: AMIS_3780.
Step 5: Dehypoxanthine futalosine => Cyclic dehypoxanthine futalosine. Dehypoxanthine futalosine + S-Adenosyl-L-methionine <=> Cyclic dehypoxanthine futalosine + 5'-Deoxyadenosine + L-Methionine (R08588, EC 1.21.98.1). Catalysed by cyclic dehypoxanthinyl futalosine synthase: AMIS_2210.
Step 6: Cyclic dehypoxanthine futalosine => 1,4-Dihydroxy-6-naphthoate. Cyclic dehypoxanthine futalosine <=> 1,4-Dihydroxy-6-naphthoate + Glycerone (R08589, EC 4.1.99.29). Catalysed by 5,8-dihydroxy-2-naphthoate synthase: AMIS_3720.

## Pyrimidine ribonucleotide biosynthesis, UMP => UDP/UTP,CDP/CTP (module M00052, complete in this genome)
Step 1: UMP <=> UDP. ATP + UMP <=> ADP + UDP (R00158, EC 2.7.4.22). Catalysed by uridylate kinase: AMIS_70060.
Step 2: UDP <=> UTP. ATP + UDP <=> ADP + UTP (R00156, EC 2.7.4.6). Catalysed by nucleoside-diphosphate kinase: AMIS_11330.
Step 3: UTP => CTP. ATP + UTP + Ammonia <=> ADP + Orthophosphate + CTP (R00571, EC 6.3.4.2). Catalysed by CTP synthase: AMIS_60890. Alternatively: ATP + UTP + L-Glutamine + H2O <=> ADP + Orthophosphate + CTP + L-Glutamate (R00573, EC 6.3.4.2). Catalysed by CTP synthase: AMIS_60890.
Step 4: CTP <=> CDP. ATP + CDP <=> ADP + CTP (R00570, EC 2.7.4.6). Catalysed by nucleoside-diphosphate kinase: AMIS_11330.

## Pantothenate biosynthesis, valine/L-aspartate => pantothenate (module M00119, complete in this genome)
Step 1: L-Valine <=> 3-Methyl-2-oxobutanoic acid. L-Valine + 2-Oxoglutarate <=> 3-Methyl-2-oxobutanoic acid + L-Glutamate (R01214, EC 2.6.1.42). Catalysed by branched-chain amino acid aminotransferase: AMIS_46440, AMIS_49610, AMIS_71160.
Step 2: 3-Methyl-2-oxobutanoic acid => 2-Dehydropantoate. 5,10-Methylenetetrahydrofolate + 3-Methyl-2-oxobutanoic acid + H2O <=> Tetrahydrofolate + 2-Dehydropantoate (R01226, EC 2.1.2.11). Catalysed by 3-methyl-2-oxobutanoate hydroxymethyltransferase: AMIS_13480.
Step 3: 2-Dehydropantoate => (R)-Pantoate. (R)-Pantoate + NADP+ <=> 2-Dehydropantoate + NADPH + H+ (R02472, EC 1.1.1.169). Catalysed by 2-dehydropantoate 2-reductase: AMIS_63930.
Step 4: New starting compound: L-Aspartate => beta-Alanine. L-Aspartate <=> beta-Alanine + CO2 (R00489, EC 4.1.1.11). Catalysed by aspartate 1-decarboxylase: panD (AMIS_77760).
Step 5: (R)-Pantoate + beta-Alanine => Pantothenate. ATP + (R)-Pantoate + beta-Alanine <=> AMP + Diphosphate + Pantothenate (R02473, EC 6.3.2.1). Catalysed by pantoate--beta-alanine ligase: panC (AMIS_77770).

## Coenzyme A biosynthesis, pantothenate => CoA (module M00120, complete in this genome)
Step 1: Pantothenate => D-4'-Phosphopantothenate. ATP + Pantothenate <=> ADP + D-4'-Phosphopantothenate (R03018, EC 2.7.1.33). Catalysed by type III pantothenate kinase: AMIS_77720.
Step 2: D-4'-Phosphopantothenate => (R)-4'-Phosphopantothenoyl-L-cysteine. CTP + D-4'-Phosphopantothenate + L-Cysteine <=> CMP + Diphosphate + (R)-4'-Phosphopantothenoyl-L-cysteine (R04231, EC 6.3.2.5). Catalysed by phosphopantothenoylcysteine decarboxylase / phosphopantothenate---cysteine ligase: AMIS_62070.
Step 3: (R)-4'-Phosphopantothenoyl-L-cysteine => Pantetheine 4'-phosphate. (R)-4'-Phosphopantothenoyl-L-cysteine <=> Pantetheine 4'-phosphate + CO2 (R03269, EC 4.1.1.36). Catalysed by phosphopantothenoylcysteine decarboxylase / phosphopantothenate---cysteine ligase: AMIS_62070.
Step 4: Pantetheine 4'-phosphate => Dephospho-CoA. ATP + Pantetheine 4'-phosphate <=> Diphosphate + Dephospho-CoA (R03035, EC 2.7.7.3). Catalysed by pantetheine-phosphate adenylyltransferase: AMIS_30930, AMIS_70710.
Step 5: Dephospho-CoA => CoA. ATP + Dephospho-CoA <=> ADP + CoA (R00130, EC 2.7.1.24). Catalysed by dephospho-CoA kinase: AMIS_15880.

## Biotin biosynthesis, pimeloyl-ACP/CoA => biotin (module M00123, complete in this genome)
Step 1: Pimeloyl-[acyl-carrier protein] => 8-Amino-7-oxononanoate. Pimeloyl-[acyl-carrier protein] + L-Alanine <=> 8-Amino-7-oxononanoate + Acyl-carrier protein + CO2 (R10124, EC 2.3.1.47). Catalysed by 8-amino-7-oxononanoate synthase: AMIS_68000.
Step 2: New starting compound: Pimeloyl-CoA => 8-Amino-7-oxononanoate. Pimeloyl-CoA + L-Alanine <=> 8-Amino-7-oxononanoate + CoA + CO2 (R03210, EC 2.3.1.47). Catalysed by 8-amino-7-oxononanoate synthase: AMIS_68000.
Step 3: 8-Amino-7-oxononanoate => 7,8-Diaminononanoate. S-Adenosyl-L-methionine + 8-Amino-7-oxononanoate <=> S-Adenosyl-4-methylthio-2-oxobutanoate + 7,8-Diaminononanoate (R03231, EC 2.6.1.62). Catalysed by adenosylmethionine---8-amino-7-oxononanoate aminotransferase: AMIS_62120.
Step 4: 7,8-Diaminononanoate => Dethiobiotin. ATP + 7,8-Diaminononanoate + CO2 <=> ADP + Orthophosphate + Dethiobiotin (R03182, EC 6.3.3.3). Catalysed by dethiobiotin synthetase: AMIS_68010.
Step 5: Dethiobiotin => Biotin. Dethiobiotin + Sulfur donor + 2 S-Adenosyl-L-methionine + 2 e- + 2 H+ <=> Biotin + 2 L-Methionine + 2 5'-Deoxyadenosine (R01078, EC 2.8.1.6). Catalysed by biotin synthase: AMIS_67990.

## Adenine ribonucleotide biosynthesis, IMP => ADP,ATP (module M00049, complete in this genome)
Step 1: IMP => N6-(1,2-Dicarboxyethyl)-AMP. GTP + IMP + L-Aspartate <=> GDP + Orthophosphate + N6-(1,2-Dicarboxyethyl)-AMP (R01135, EC 6.3.4.4). Catalysed by adenylosuccinate synthase: AMIS_1110, AMIS_64730.
Step 2: N6-(1,2-Dicarboxyethyl)-AMP => AMP. N6-(1,2-Dicarboxyethyl)-AMP <=> Fumarate + AMP (R01083, EC 4.3.2.2). Catalysed by adenylosuccinate lyase: AMIS_1150.
Step 3: AMP => ADP. ATP + AMP <=> 2 ADP (R00127, EC 2.7.4.3). Catalysed by adenylate kinase: AMIS_61190, adk (AMIS_6240).
Step 4: ADP => ATP. ATP + NDP <=> ADP + Nucleoside triphosphate (R00331, EC 2.7.4.6). Catalysed by nucleoside-diphosphate kinase: AMIS_11330.

## Lipoic acid biosynthesis, plants and bacteria, octanoyl-ACP => dihydrolipoyl-E2/H (module M00881, complete in this genome)
Step 1: Octanoyl-[acp] => [Lipoyl-carrier protein E2]-N6-octanoyl-L-lysine. Octanoyl-[acp] + Lipoyl-carrier protein E2 <=> [Lipoyl-carrier protein E2]-N6-octanoyl-L-lysine + Acyl-carrier protein (R12427, EC 2.3.1.181). Catalysed by lipoyl(octanoyl) transferase: AMIS_13850, AMIS_33300.
Step 2: [Lipoyl-carrier protein E2]-N6-octanoyl-L-lysine => Enzyme N6-(dihydrolipoyl)lysine. [Lipoyl-carrier protein E2]-N6-octanoyl-L-lysine + [Fe-S] cluster scaffold protein carrying a [4Fe-4S]2+ cluster + 2 S-Adenosyl-L-methionine + 2 Reduced [2Fe-2S] ferredoxin + 8 H+ <=> Enzyme N6-(dihydrolipoyl)lysine + [Fe-S] cluster scaffold protein + 2 Hydrogen sulfide + 4 Fe2+ + 2 L-Methionine + 2 5'-Deoxyadenosine + 2 Oxidized [2Fe-2S] ferredoxin (R12423, EC 2.8.1.8). Catalysed by lipoyl synthase: AMIS_13820.
Step 3: From the substrate of step 1: Octanoyl-[acp] => [Glycine cleavage system H]-N6-octanoyl-L-lysine. Octanoyl-[acp] + Glycine cleavage system H <=> [Glycine cleavage system H]-N6-octanoyl-L-lysine + Acyl-carrier protein (R12428, EC 2.3.1.181). Catalysed by lipoyl(octanoyl) transferase: AMIS_13850, AMIS_33300.
Step 4: [Glycine cleavage system H]-N6-octanoyl-L-lysine => Dihydrolipoylprotein. [Glycine cleavage system H]-N6-octanoyl-L-lysine + [Fe-S] cluster scaffold protein carrying a [4Fe-4S]2+ cluster + 2 S-Adenosyl-L-methionine + 2 Reduced [2Fe-2S] ferredoxin + 8 H+ <=> Dihydrolipoylprotein + [Fe-S] cluster scaffold protein + 2 Hydrogen sulfide + 4 Fe2+ + 2 L-Methionine + 2 5'-Deoxyadenosine + 2 Oxidized [2Fe-2S] ferredoxin (R12424, EC 2.8.1.8). Catalysed by lipoyl synthase: AMIS_13820.

## Cobalamin biosynthesis, aerobic, uroporphyrinogen III => precorrin 2 => cobyrinate a,c-diamide (module M00925, partly present)
Step 1: Uroporphyrinogen III => Precorrin 2. Reaction R03194 (AMIS_10880, AMIS_75800), as in step 6 of module M00846.
Step 2: Precorrin 2 => Precorrin 3A. S-Adenosyl-L-methionine + Precorrin 2 <=> S-Adenosyl-L-homocysteine + Precorrin 3A + H+ (R03948, EC 2.1.1.130). Catalysed by precorrin-2 C20-methyltransferase / precorrin-3B C17-methyltransferase: AMIS_66380.
Step 3: Precorrin 3A => Precorrin 3B. Precorrin 3A + Oxygen + NADH + H+ <=> Precorrin 3B + NAD+ + H2O (R05217, EC 1.14.13.83). Catalysed by precorrin-3B synthase: AMIS_66360.
Step 4: Precorrin 3B => Precorrin 4. S-Adenosyl-L-methionine + Precorrin 3B <=> S-Adenosyl-L-homocysteine + Precorrin 4 (R05180, EC 2.1.1.131). Catalysed by precorrin-2 C20-methyltransferase / precorrin-3B C17-methyltransferase: AMIS_66380.
Step 5: Precorrin 4 => Precorrin 5. S-Adenosyl-L-methionine + Precorrin 4 <=> S-Adenosyl-L-homocysteine + Precorrin 5 (R05181, EC 2.1.1.133). Catalysed by precorrin-4/cobalt-precorrin-4 C11-methyltransferase: AMIS_67410.
Step 6: Precorrin 5 => Precorrin 6X. Precorrin 6X + Acetate + S-Adenosyl-L-homocysteine <=> Precorrin 5 + S-Adenosyl-L-methionine + H2O (R05219, EC 2.1.1.152). Catalysed by precorrin-6A synthase: AMIS_66340.
Step 7: Precorrin 6X => Precorrin 6Y. Precorrin 6Y + NADP+ <=> Precorrin 6X + NADPH + H+ (R05150, EC 1.3.1.54). Catalysed by precorrin-6A/cobalt-precorrin-6A reductase: AMIS_67420.
Step 8: Precorrin 6Y => Precorrin 8X. 2 S-Adenosyl-L-methionine + Precorrin 6Y <=> 2 S-Adenosyl-L-homocysteine + Precorrin 8X + CO2 (R05149, EC 2.1.1.132). Catalysed by precorrin-6B C5,15-methyltransferase / cobalt-precorrin-6B C5,C15-methyltransferase: AMIS_67400.
Step 9: Precorrin 8X <=> Hydrogenobyrinate (R05177, EC 5.4.99.61). Catalysed by precorrin-8X/cobalt-precorrin-8 methylmutase: AMIS_66370.
Step 10: Hydrogenobyrinate => Hydrogenobyrinate a,c diamide. Hydrogenobyrinate + 2 L-Glutamine + 2 ATP + 2 H2O <=> Hydrogenobyrinate a,c diamide + 2 Orthophosphate + 2 L-Glutamate + 2 ADP (R05224, EC 6.3.5.9). Catalysed by cobyrinic acid a,c-diamide synthase: AMIS_10830, AMIS_54290.
Step 11: Hydrogenobyrinate a,c diamide => Cob(II)yrinate a,c diamide. Hydrogenobyrinate a,c diamide + Cobalt ion + ATP + H2O <=> Cob(II)yrinate a,c diamide + Orthophosphate + ADP + H+ (R05227, EC 6.6.1.2). Catalysed by cobaltochelatase CobN: AMIS_66350.

## Cobalamin biosynthesis, cobyrinate a,c-diamide => cobalamin (module M00122, partly present)
Step 1: Cob(II)yrinate a,c diamide => Adenosyl cobyrinate a,c diamide. 2 ATP + 2 Cob(II)yrinate a,c diamide + [Reduced NADPH---hemoprotein reductase] <=> 2 Triphosphate + 2 Adenosyl cobyrinate a,c diamide + [Oxidized NADPH---hemoprotein reductase] (R12184, EC 2.5.1.17). Catalysed by cob(I)alamin adenosyltransferase: AMIS_71870; cob(I)alamin adenosyltransferase: AMIS_54300.
Step 2: Adenosyl cobyrinate a,c diamide => Adenosyl cobyrinate hexaamide. Adenosyl cobyrinate a,c diamide + 4 L-Glutamine + 4 ATP + 4 H2O <=> Adenosyl cobyrinate hexaamide + 4 L-Glutamate + 4 Orthophosphate + 4 ADP (R05225, EC 6.3.5.10). Catalysed by adenosylcobyric acid synthase: cobQ (AMIS_10750).
Step 3: Adenosyl cobyrinate hexaamide => Adenosyl cobinamide. ATP + Adenosyl cobyrinate hexaamide + (R)-1-Aminopropan-2-ol <=> ADP + Orthophosphate + Adenosyl cobinamide (R07302, EC 6.3.1.10). Catalysed by adenosylcobinamide-phosphate synthase: cobD (AMIS_10730).
Step 4: Adenosyl cobinamide => Adenosyl cobinamide phosphate. Reaction R05221 or R06558. No gene is listed for this step.
- Alternative to steps 3-4: Adenosyl cobyrinate hexaamide => Adenosyl cobinamide phosphate. Adenosyl cobyrinate hexaamide + D-1-Aminopropan-2-ol O-phosphate + ATP <=> Adenosyl cobinamide phosphate + ADP + Orthophosphate (R06529, EC 6.3.1.10). Catalysed by adenosylcobinamide-phosphate synthase: cobD.
